Anaerotruncus_SEED_model (itsamit/BovineGut): Pantothenate and CoA biosynthesis
Organism: an organism or community that the file does not name
12 reactions and 8 genes.
The model file names no subsystems; reactions are grouped by the subsystem or pathway that their identifiers have in BiGG, VMH, KEGG or MetaCyc, so a group may be only a fragment of its pathway.

- ATP + PAN ⇌ ADP + H+ + 4-phosphopantothenate in the cytosol_0. ATP:pantothenate 4'-phosphotransferase (EC 2.7.1.33), encoded by fig|6666666.1104744.peg.1434.
- CTP + L-Cysteine + 4-phosphopantothenate → PPi + CMP + 2 H+ + (R)-4'-Phosphopantothenoyl-L-cysteine in the cytosol_0. 4 Phosphopantothenate L cysteine ligase (EC 6.3.2.5), encoded by fig|6666666.1104744.peg.1099.
- H+ + (R)-4'-Phosphopantothenoyl-L-cysteine → CO2 + Phosphopantetheine in the cytosol_0. N-[(R)-4'-Phosphopantothenoyl]-L-cysteine carboxy-lyase (EC 4.1.1.36), encoded by (fig|6666666.1104744.peg.1099) and (fig|6666666.1104744.peg.1099).
- ATP + Phosphopantetheine ⇌ PPi + Dephospho-CoA in the cytosol_0. ATP:pantetheine-4'-phosphate adenylyltransferase (EC 2.7.7.3), encoded by fig|6666666.1104744.peg.4014.
- ATP + Dephospho-CoA → ADP + CoA + H+ in the cytosol_0. ATP:dephospho-CoA 3'-phosphotransferase (EC 2.7.1.24), encoded by fig|6666666.1104744.peg.4286.
- H2O + ACP ⇌ 2 H+ + Phosphopantetheine + apo-ACP in the cytosol_0. [Acyl-carrier-protein] 4'-pantetheine-phosphohydrolase (EC 3.1.4.14), no gene assigned.
- CoA + apo-ACP ⇌ Adenosine 3-5-bisphosphate + ACP in the cytosol_0. CoA:apo-[acyl-carrier-protein] pantetheinephosphotransferase (EC 2.7.8.-, 2.7.8.7), encoded by fig|6666666.1104744.peg.337.
- ATP + L-Cysteine + 4-phosphopantothenate → PPi + AMP + 2 H+ + (R)-4'-Phosphopantothenoyl-L-cysteine in the cytosol_0. 4 Phosphopantothenate L cysteine ligase (EC 6.3.2.5, 6.3.2.51), encoded by fig|6666666.1104744.peg.1099.
- H+ + ALCTT + NADPH → 2,3-Dihydroxy-isovalerate + NADP in the cytosol_0. 2,3-Dihydroxy-3-methylbutanoate:NADP+ oxidoreductase (isomerizing) (EC 1.1.1.86), encoded by unknown gene.
- 2,3-Dihydroxy-isovalerate → H2O + 3-Methyl-2-oxobutanoate in the cytosol_0. 2,3-Dihydroxy-3-methylbutanoate hydro-lyase (EC 4.2.1.9), encoded by fig|6666666.1104744.peg.3111.
- H2O + 3-Methyl-2-oxobutanoate + 5-10-Methylenetetrahydrofolate ⇌ Tetrahydrofolate + 2-Dehydropantoate in the cytosol_0. 5 10 Methylenetetrahydrofolate 3 methyl 2 oxobutanoate hydroxymethyltransferase (EC 2.1.2.11), encoded by fig|6666666.1104744.peg.2735 or fig|6666666.1104744.peg.291.
- NADPH + H+ + 2-Dehydropantoate ⇌ NADP + Pantoate in the cytosol_0. (R)-Pantoate:NADP+ 2-oxidoreductase (EC 1.1.1.169), no gene assigned.